Pentose and glucuronate interconversions in an organism or community that the file does not name
Subsystem of GCF_001424045 (apachecolab/GEM-Generation-Pipeline), a genome-scale metabolic model of an organism or community that the file does not name. It holds 3 reactions and 3 genes.
The model file names no subsystems; reactions are grouped by the subsystem or pathway that their identifiers have in BiGG, VMH, KEGG or MetaCyc, so a group may be only a fragment of its pathway.

- H+ [extracellular space] + Ribitol [extracellular space] => H+ [cytosol] + Ribitol [cytosol]. Ribitol transport in via proton symporter, no gene assigned.
- NAD+ + Ribitol <=> H+ + NADH + D-Ribulose in the cytosol. Ribitol dehydrogenase (EC 1.1.1.56), encoded by WP_062596060.1.
- ATP + D-Ribulose => ADP + H+ + D-Ribulose 5-phosphate in the cytosol. D-ribulokinase (D-ribulose) (EC 2.7.1.16, 2.7.1.47), encoded by WP_062593989.1 or WP_062596061.1.

Genes: WP_062593989.1, WP_062596061.1, WP_062596060.1